bin93.mdl (vicru93/Community-scale-metabolic-modelling-in-AD): Pentose and glucuronate interconversions
Organism: an organism or community that the file does not name
15 reactions and 21 genes.
The model file names no subsystems; reactions are grouped by the subsystem or pathway that their identifiers have in BiGG, VMH, KEGG or MetaCyc, so a group may be only a fragment of its pathway.

- ATP + D-Ribulose → ADP + H+ + D-Ribulose5-phosphate in the cytosol. ATP:D-ribulose 5-phosphotransferase (EC 2.7.1.16, 2.7.1.47), encoded by bin93.fa_assembly.RAST.CDS.710 and bin93.fa_assembly.RAST.CDS.710_mRNA. Rhea 17604; KEGG R01526; MetaNetX MNXR103432.
- 5-Dehydro-4-deoxy-D-glucuronate ⇌ 2,5-Diketo-3-deoxy-D-gluconate in the cytosol. 5-Dehydro-4-deoxy-D-glucuronate ketol-isomerase (EC 5.3.1.17), encoded by bin93.fa_assembly.RAST.CDS.717_mRNA and bin93.fa_assembly.RAST.CDS.717. KEGG R04383; MetaNetX MNXR108856.
- NAD + 2-keto-3-deoxygluconate ⇌ NADH + H+ + 2,5-Diketo-3-deoxy-D-gluconate in the cytosol. 2-Dehydro-3-deoxy-D-gluconate:NAD+ 5-oxidoreductase (EC 1.1.1.127, 1.1.1.125), encoded by bin93.fa_assembly.RAST.CDS.716. Rhea 24235; KEGG R01542; MetaNetX MNXR139051.
- L-Arabinose ⇌ L-Ribulose in the cytosol. L-Arabinose aldose-ketose-isomerase (EC 5.3.1.4), encoded by bin93.fa_assembly.RAST.CDS.711 and bin93.fa_assembly.RAST.CDS.711_mRNA. Rhea 14824; KEGG R01761; MetaNetX MNXR140013, MNXR107160.
- ATP + L-Ribulose → ADP + H+ + L-ribulose-5-phosphate in the cytosol. ATP:L-ribulose 5-phosphotransferase (EC 2.7.1.16), encoded by bin93.fa_assembly.RAST.CDS.710 and bin93.fa_assembly.RAST.CDS.710_mRNA. Rhea 22075, 22073; KEGG R02439; MetaNetX MNXR103433.
- L-ribulose-5-phosphate ⇌ D-Xylulose5-phosphate in the cytosol. L-ribulose-5-phosphate 4-epimerase (EC 5.1.3.4), encoded by bin93.fa_assembly.RAST.CDS.712_mRNA and bin93.fa_assembly.RAST.CDS.712. Rhea 22371; KEGG R05850; MetaNetX MNXR103434.
- Xylose ⇌ D-Lyxulose in the cytosol. D-xylose aldose-ketose-isomerase (EC 5.3.1.5), encoded by bin93.fa_assembly.RAST.CDS.283. Rhea 22819; KEGG R01432; MetaNetX MNXR141878, MNXR132633.
- ATP + D-Lyxulose → ADP + H+ + D-Xylulose5-phosphate in the cytosol. ATP:D-xylulose 5-phosphotransferase (EC 2.7.1.17), encoded by bin93.fa_assembly.RAST.CDS.282 and bin93.fa_assembly.RAST.CDS.282_mRNA. Rhea 10967, 10965; KEGG R01639; MetaNetX MNXR105255.
- UTP + Glucose-1-phosphate → PPi + UDP-glucose in the cytosol. UTP:alpha-D-glucose-1-phosphate uridylyltransferase (EC 2.7.7.9), encoded by bin93.fa_assembly.RAST.CDS.1074 and bin93.fa_assembly.RAST.CDS.1074_mRNA. Rhea 19892; KEGG R00289; MetaNetX MNXR140068, MNXR100022.
- D-Galacturonate ⇌ D-Tagaturonate in the cytosol. D-Galacturonate aldose-ketose-isomerase (EC 5.3.1.12), encoded by bin93.fa_assembly.RAST.CDS.1595_mRNA and bin93.fa_assembly.RAST.CDS.1595. Rhea 27705; KEGG R01983; MetaNetX MNXR115902, MNXR100469.
- galacturonate ⇌ D-Tagaturonate in the cytosol. D-Galacturonate aldose-ketose-isomerase (EC 5.3.1.12), encoded by bin93.fa_assembly.RAST.CDS.1595_mRNA and bin93.fa_assembly.RAST.CDS.1595. KEGG R01983.
- ATP + L-Lyxulose → ADP + H+ + L-Xylulose 1-phosphate in the cytosol. ATP:L-xylulose 1-phosphotransferase (EC 2.7.1.5), encoded by bin93.fa_assembly.RAST.CDS.161_mRNA and bin93.fa_assembly.RAST.CDS.161. KEGG R01902; MetaNetX MNXR139076.
- NAD + D-Mannonate ⇌ NADH + H+ + D-Fructuronate in the cytosol. D-Mannonate:NAD+ 5-oxidoreductase (EC 1.1.1.57), encoded by bin93.fa_assembly.RAST.CDS.2091 and bin93.fa_assembly.RAST.CDS.2091_mRNA. KEGG R02454; MetaNetX MNXR101389.
- Glucuronate ⇌ D-Fructuronate in the cytosol. D-glucuronate aldose-ketose-isomerase (EC 5.3.1.12), encoded by bin93.fa_assembly.RAST.CDS.1595_mRNA and bin93.fa_assembly.RAST.CDS.1595. KEGG R01482; MetaNetX MNXR100468, MNXR115923.
- L-Lyxulose ⇌ L-Lyxose in the cytosol. L-lyxose aldose-ketose-isomerase (EC 5.3.1.-), encoded by bin93.fa_assembly.RAST.CDS.160. KEGG R01906; MetaNetX MNXR138561.

Genes: bin93.fa_assembly.RAST.CDS.282, bin93.fa_assembly.RAST.CDS.282_mRNA, bin93.fa_assembly.RAST.CDS.712_mRNA, bin93.fa_assembly.RAST.CDS.712, bin93.fa_assembly.RAST.CDS.710, bin93.fa_assembly.RAST.CDS.710_mRNA, bin93.fa_assembly.RAST.CDS.717_mRNA, bin93.fa_assembly.RAST.CDS.717, bin93.fa_assembly.RAST.CDS.711, bin93.fa_assembly.RAST.CDS.711_mRNA, bin93.fa_assembly.RAST.CDS.283, bin93.fa_assembly.RAST.CDS.1074, bin93.fa_assembly.RAST.CDS.1074_mRNA, bin93.fa_assembly.RAST.CDS.716, bin93.fa_assembly.RAST.CDS.1595_mRNA, bin93.fa_assembly.RAST.CDS.1595, bin93.fa_assembly.RAST.CDS.161_mRNA, bin93.fa_assembly.RAST.CDS.161, bin93.fa_assembly.RAST.CDS.2091, bin93.fa_assembly.RAST.CDS.2091_mRNA, bin93.fa_assembly.RAST.CDS.160